Organism: Rattus norvegicus
Category: Metabolic

Description:
A triglyceride (TG, triacylglycerol, TAG, or triacylglyceride) is an ester derived from glycerol and three fatty acids. Triglycerides are the main constituents of body fat in humans and other animals, as well as vegetable fat. They are also present in the blood to enable the bidirectional transference of adipose fat and blood glucose from the liver, and are a major component of human skin oils (Wikipedia). De novo biosynthesis of triglycerides is also known as the phosphatidic acid pathway, and it is mainly associated with the liver and adipose tissue. All membrane-localized enzymes are coloured dark green in the image. First, dihydroxyacetone phosphate (or glycerone phosphate) from glycolysis is used by the cytosolic enzyme glycerol-3-phosphate dehydrogenase [NAD(+)] to synthesize sn-glycerol 3-phosphate. Second, the mitochondrial outer membrane enzyme glycerol-3-phosphate acyltransferase esterifies an acyl-group to the sn-1 position of sn-glycerol 3-phosphate to form 1-acyl-sn-glycerol 3-phosphate (lysophosphatidic acid or LPA). The next three steps are localized to the endoplasmic reticulum membrane. The enzyme 1-acyl-sn-glycerol-3-phosphate acyltransferase converts LPA into phosphatidic acid (1,2-diacyl-sn-glycerol 3-phosphate) by esterifying an acyl-group to the sn-2 position of the glycerol backbone. Next, magnesium-dependent phosphatidate phosphatase catalyzes the conversion of phosphatidic acid into diacylglycerol. Last, the enzyme diacylglycerol O-acyltransferase synthesizes triacylglycerol from diacylglycerol and a fatty acyl-CoA.

Proteins:
Glycerol-3-phosphate dehydrogenase [NAD(+)] (Gpd1l, D3ZAP9); Glycerol-3-phosphate acyltransferase 2, mitochondrial (Gpat2, D3ZI76); 1-acylglycerol-3-phosphate O-acyltransferase 1; Lipin 2; Diacylglycerol O-acyltransferase 1 (Dgat1, Q9ERM3)

Metabolites:
Coenzyme A; DG(20:0/20:0/0:0); Dihomo-gamma-Linolenoyl-CoA; Dihydroxyacetone phosphate; Eicosanoyl-CoA; Glycerol 3-phosphate; Hydrogen Ion; LPA(20:0/0:0); NAD; NADH; PA(20:0/20:0); Phosphate; TG(20:0/20:0/20:3(8Z,11Z,14Z)); Water

Reactions:
1. NADH + Dihydroxyacetone phosphate + Hydrogen Ion => NAD + Glycerol 3-phosphate; enzyme: Glycerol-3-phosphate dehydrogenase [NAD(+)], cytoplasmic (Gpd1l)
2. Eicosanoyl-CoA + Glycerol 3-phosphate => Coenzyme A + LPA(20:0/0:0); enzyme: Glycerol-3-phosphate acyltransferase 2, mitochondrial (Gpat2)
3. Transport: LPA(20:0/0:0) [Mitochondrial Outer Membrane] => LPA(20:0/0:0) [Endoplasmic Reticulum Membrane]
4. Eicosanoyl-CoA + LPA(20:0/0:0) => Coenzyme A + PA(20:0/20:0); enzyme: 1-acylglycerol-3-phosphate O-acyltransferase 1
5. Water + PA(20:0/20:0) => DG(20:0/20:0/0:0) + Phosphate; enzyme: Lipin 2
6. Dihomo-gamma-Linolenoyl-CoA + DG(20:0/20:0/0:0) => Coenzyme A + TG(20:0/20:0/20:3(8Z,11Z,14Z)); enzyme: Diacylglycerol O-acyltransferase (Dgat1)

Linked pathways:
Glycolysis via Dihydroxyacetone phosphate

Pathway: De Novo Triacylglycerol Biosynthesis TG(20:0/20:0/20:3(8Z,11Z,14Z)) (SMP0091460, PW092480)